Amino sugar and nucleotide sugar metabolism - Plasmodium falciparum Dd2
KEGG pathway pfd00520
Organism: Plasmodium falciparum Dd2 (Eukaryotes > Protists > Alveolates > Apicomplexans)
Projected from a reference pathway through KEGG orthologs, so not all of it need apply to this organism.
Class: Metabolism > Glycan biosynthesis and metabolism

UDP-Glc biosynthesis, Glc => UDP-Glc (module M00549, complete in this genome)
1) alpha-D-Glucose => alpha-D-Glucose 6-phosphate. ATP + alpha-D-Glucose <=> ADP + alpha-D-Glucose 6-phosphate (R01786, EC 2.7.1.1). Catalysed by hexokinase: PFDG_04244.
2) alpha-D-Glucose 6-phosphate <=> D-Glucose 1-phosphate. D-Glucose 1-phosphate <=> alpha-D-Glucose 6-phosphate (R00959, EC 5.4.2.2). Catalysed by phosphoglucomutase: PFDG_03764.
3) D-Glucose 1-phosphate <=> UDP-glucose. UTP + D-Glucose 1-phosphate <=> Diphosphate + UDP-glucose (R00289, EC 2.7.7.64). Catalysed by UDP-sugar pyrophosphorylase: PFDG_01194.

UDP-GlcNAc biosynthesis, eukaryotes, Fru-6P => UDP-GlcNAc (module M00892, partly present)
1) D-Fructose 6-phosphate => D-Glucosamine 6-phosphate. L-Glutamine + D-Fructose 6-phosphate <=> L-Glutamate + D-Glucosamine 6-phosphate (R00768, EC 2.6.1.16). Catalysed by glutamine---fructose-6-phosphate transaminase (isomerizing): PFDG_00688.
2) D-Glucosamine 6-phosphate => N-Acetyl-D-glucosamine 6-phosphate. Reaction R02058. No gene is listed for this step.
3) N-Acetyl-D-glucosamine 6-phosphate <=> N-Acetyl-alpha-D-glucosamine 1-phosphate (R08193, EC 5.4.2.3). Catalysed by phosphoacetylglucosamine mutase: PFDG_01162.
4) N-Acetyl-alpha-D-glucosamine 1-phosphate => UDP-N-acetyl-alpha-D-glucosamine. UTP + N-Acetyl-alpha-D-glucosamine 1-phosphate <=> Diphosphate + UDP-N-acetyl-alpha-D-glucosamine (R00416, EC 2.7.7.23). Catalysed by UDP-N-acetylglucosamine/UDP-N-acetylgalactosamine diphosphorylase: PFDG_02718.

GDP-Man biosynthesis, Man => GDP-Man (module M01015, partly present)
1) D-Mannose => D-Mannose 6-phosphate. ATP + D-Mannose <=> ADP + D-Mannose 6-phosphate (R01326, EC 2.7.1.1). Catalysed by hexokinase: PFDG_04244.
2) D-Mannose 6-phosphate <=> D-Mannose 1-phosphate. Reaction R01818. No gene is listed for this step.
3) D-Mannose 1-phosphate <=> GDP-mannose. GTP + D-Mannose 1-phosphate <=> Diphosphate + GDP-mannose (R00885, EC 2.7.7.13). Catalysed by mannose-1-phosphate guanylyltransferase: PFDG_03964.

Further reactions
  N-Acetyl-alpha-D-galactosamine 1-phosphate <=> UDP-N-acetyl-D-galactosamine. UTP + N-Acetyl-alpha-D-galactosamine 1-phosphate <=> Diphosphate + UDP-N-acetyl-D-galactosamine (R10183, EC 2.7.7.83). Catalysed by UDP-N-acetylglucosamine/UDP-N-acetylgalactosamine diphosphorylase: PFDG_02718.
  beta-L-Arabinose 1-phosphate <=> UDP-L-arabinose. UTP + beta-L-Arabinose 1-phosphate <=> Diphosphate + UDP-L-arabinose (R03077, EC 2.7.7.64). Catalysed by UDP-sugar pyrophosphorylase: PFDG_01194.
  D-Glucuronate 1-phosphate <=> UDP-glucuronate. UTP + D-Glucuronate 1-phosphate <=> Diphosphate + UDP-glucuronate (R01381, EC 2.7.7.64). Catalysed by UDP-sugar pyrophosphorylase: PFDG_01194.
  Chitin => N-Acetyl-D-glucosamine. Chitin + H2O <=> N-Acetyl-D-glucosamine + Chitin (R01206, EC 3.2.1.14). Catalysed by chitinase: PFDG_04294.
  D-Glucosamine => D-Glucosamine 6-phosphate. ATP + D-Glucosamine <=> ADP + D-Glucosamine 6-phosphate (R01961, EC 2.7.1.1). Catalysed by hexokinase: PFDG_04244.
  Chitin => Chitobiose. Chitin + H2O <=> Chitobiose + Chitin (R02334, EC 3.2.1.14). Catalysed by chitinase: PFDG_04294.
  alpha-D-Glucose 6-phosphate <=> beta-D-Fructose 6-phosphate (R02740, EC 5.3.1.9). Catalysed by glucose-6-phosphate isomerase: PFDG_01566.
  alpha-D-Glucose 6-phosphate <=> D-Fructose 6-phosphate (R13199, EC 5.3.1.9). Catalysed by glucose-6-phosphate isomerase: PFDG_01566.
  alpha-D-Galactose 1-phosphate <=> UDP-alpha-D-galactose. UTP + alpha-D-Galactose 1-phosphate <=> Diphosphate + UDP-alpha-D-galactose (R00502, EC 2.7.7.64). Catalysed by UDP-sugar pyrophosphorylase: PFDG_01194.
  D-Fructose => D-Fructose 6-phosphate. ATP + D-Fructose <=> ADP + D-Fructose 6-phosphate (R00760, EC 2.7.1.1). Catalysed by hexokinase: PFDG_04244.
  alpha-D-Xylose 1-phosphate <=> UDP-D-xylose. UTP + alpha-D-Xylose 1-phosphate <=> Diphosphate + UDP-D-xylose (R01471, EC 2.7.7.64). Catalysed by UDP-sugar pyrophosphorylase: PFDG_01194.

Other genes on the map
  PFDG_03390: GDP-mannose 4,6 dehydratase 2 [K01711; EC 4.2.1.47]

Modules complete in this genome
  UDP-Glc biosynthesis, Glc => UDP-Glc (M00549)
